Alternate Carbon Metabolism in an organism or community that the file does not name
Subsystem of RU47_model (JuanJ092/RU47-modelos), a genome-scale metabolic model of an organism or community that the file does not name. It holds 137 reactions and 160 genes.
The model file names no subsystems; reactions are grouped by the subsystem or pathway that their identifiers have in BiGG, VMH, KEGG or MetaCyc, so a group may be only a fragment of its pathway.

reaction | equation | compartment | EC | gene rule | PMID
1,3-propanediol dehydrogenase | 3-Hydroxypropanal + H+ + NADPH <=> 1,3-Propanediol + NADP+ | cytosol | - | - | -
2hh24dd hydratase | 2-Hydroxyhepta-2-4-dienedioate + H2O => 2,4-Dihydroxyhept-2-enedioate | cytosol | - | WP_090454405.1 | -
2,4-dihydroxyhept-2-ene-1,7-dioic acid aldolase | 2,4-Dihydroxyhept-2-enedioate => Pyruvate + Succinic semialdehyde | cytosol | 4.1.2.52 | WP_090454403.1 or (WP_090454234.1 and WP_090454403.1) | -
2-dehydro-3-deoxy-6-phosphogalactonate aldolase | 2-Dehydro-3-deoxy-D-galactonate 6-phosphate <=> Glyceraldehyde 3-phosphate + Pyruvate | cytosol | 4.1.2.21, 4.1.2.55 | WP_090457179.1 | -
Methylisocitrate lyase | Methylisocitrate <=> Pyruvate + Succinate | cytosol | 4.1.3.30 | WP_008017616.1 or WP_090455791.1 | -
3-oxoacid CoA-transferase (Succinyl-CoA: 3-methylbutanoate) | 3-Methylbutanoic acid + Succinyl-CoA <=> Isovaleryl-CoA + Succinate | cytosol | - | WP_090452144.1 | -
3-Methylbutanoyl-CoA:(acceptor) 2,3-oxidoreductase | FAD + Isovaleryl-CoA <=> 3-Methylbut-2-enoyl-CoA + FADH2 | cytosol | 1.3.8.4, 1.3.8.7, 1.3.99.10 | WP_007946948.1 | -
Propanoyl-CoA: succinate CoA-transferase | Propanoyl-CoA + Succinate => Propionate (n-C3:0) + Succinyl-CoA | cytosol | 2.8.3.1 | WP_090452357.1 | -
Methylmalonyl-CoA mutase | Succinyl-CoA => (R)-Methylmalonyl-CoA | cytosol | 5.4.99.2 | - | -
Methylmalonyl-CoA epimerase | (R)-Methylmalonyl-CoA <=> (S)-Methylmalonyl-CoA | cytosol | 5.1.99.1 | WP_057713643.1 or WP_057714836.1 | -
Methylmalonyl-CoA decarboxylase | H+ + (S)-Methylmalonyl-CoA => CO2 + Propanoyl-CoA | cytosol | 4.1.1.41, 4.1.1.9 | WP_090454900.1 | -
2-methylcitrate synthase | H2O + Oxaloacetate + Propanoyl-CoA => 2-Methylcitrate + CoA + H+ | cytosol | 2.3.3.5 | WP_090454029.1 | -
2-methylcitrate dehydratase | 2-Methylcitrate => Cis-2-Methylaconitate + H2O | cytosol | 4.2.1.79 | WP_090454033.1 | -
2-methylisocitrate dehydratase | Cis-2-Methylaconitate + H2O <=> Methylisocitrate | cytosol | 4.2.1.99 | WP_057715708.1 or WP_090454986.1 or WP_090455811.1 | -
Propanoyl-CoA:NADP+ 2-oxidoreductase | NADP+ + Propanoyl-CoA <=> H+ + NADPH + Propenoyl-CoA | cytosol | 1.3.1.-, 1.3.1.84 | WP_090455478.1 | -
Phosphate acetyltransferase | Phosphate + Propanoyl-CoA => CoA + Propanoyl phosphate | cytosol | 2.3.1.222, 2.3.1.8 | WP_090453103.1 | -
3-hydroxycinnamate hydroxylase | 3-hydroxycinnamic acid + H+ + NADH + O2 => 2,3-dihydroxicinnamic acid + H2O + NAD+ | cytosol | 1.14.13.127 | WP_090454582.1 | -
2,3-dihydroxycinnamate 1,2-dioxygenase | 2,3-dihydroxicinnamic acid + O2 => H+ + 2-hydroxy-6-ketononatrienedioate | cytosol | 1.13.11.16 | - | -
2-hydroxy-6-ketononotrienedioate hydrolase | H2O + 2-hydroxy-6-ketononatrienedioate => Fumarate + H+ + 2-Oxopent-4-enoate | cytosol | 3.7.1.14 | WP_090456761.1 | -
2-oxopent-4-enoate hydratase | H2O + 2-Oxopent-4-enoate => 4-Hydroxy-2-oxopentanoate | cytosol | 4.2.1.80 | WP_057714049.1 or WP_090454405.1 | -
4-hydroxy-2-oxopentanoate aldolase | 4-Hydroxy-2-oxopentanoate => Acetaldehyde + Pyruvate | cytosol | 4.1.2.n4, 4.1.3.39 | WP_057714051.1 | -
Aldehyde dehydrogenase (acetaldehyde, NAD) | Acetaldehyde + H2O + NAD+ => Acetate + 2 H+ + NADH | cytosol | 1.2.1.3, 1.2.1.5 | WP_034148108.1 or WP_057713475.1 or WP_090451576.1 or WP_090453066.1 or WP_090454923.1 or WP_090455100.1 or WP_090455161.1 or WP_090456300.1 or WP_090456526.1 | -
Aldehyde dehydrogenase (acetaldehyde, NADP) | Acetaldehyde + H2O + NADP+ => Acetate + 2 H+ + NADPH | cytosol | 1.2.1.-, 1.2.1.4, 1.2.1.5 | WP_007999919.1 or WP_057713376.1 or WP_090454923.1 or WP_090456100.1 or WP_090456300.1 or WP_090456526.1 | -
3-(3-hydroxy-phenyl)propionate hydroxylase | 3-(3-hydroxy-phenyl)propionate + H+ + NADH + O2 => 3-(2,3-Dihydroxyphenyl)propanoate + H2O + NAD+ | cytosol | 1.14.13.127 | WP_090454582.1 | -
2,3-dihydroxypheylpropionate 1,2-dioxygenase | 3-(2,3-Dihydroxyphenyl)propanoate + O2 => H+ + 2-Hydroxy-6-oxonona-2,4-diene-1,9-dioate | cytosol | 1.13.11.16 | - | -
2-hydroxy-6-ketonona-2,4-dienedioic acid hydrolase | H2O + 2-Hydroxy-6-oxonona-2,4-diene-1,9-dioate => H+ + 2-Oxopent-4-enoate + Succinate | cytosol | 3.7.1.14 | WP_090456761.1 | -
5-keto-D-gluconate 5-reductase | D-Gluconate + NAD+ <=> 5-Dehydro-D-gluconate + H+ + NADH | cytosol | - | WP_057716145.1 | -
L-idonate 5-dehydrogenase | 5-Dehydro-D-gluconate + H+ + NADH <=> L-Idonate + NAD+ | cytosol | 1.1.1.264, 1.1.1.366 | - | -
Alpha-amylase | 1,4-alpha-D-glucan => Maltohexaose | cytosol | - | - | -
Maltodextrin phosphorylase (maltoheptaose) | Maltoheptaose + Phosphate <=> D-Glucose 1-phosphate + Maltohexaose | cytosol | 2.4.1.1 | - | -
Phosphoglucomutase | D-Glucose 1-phosphate <=> D-Glucose 6-phosphate | cytosol | 5.4.2.2, 5.4.2.5, 5.4.2.8 | WP_057714786.1 | -
Maltooligosyltrehalose synthase (maltohexaose) | Maltohexaose => Maltotetraosyltrehalose | cytosol | - | - | -
Maltooligosyltrehalose trehalohydrolase (maltotetraosyltrehalose) | H2O + Maltotetraosyltrehalose => Maltotetraose + Trehalose | cytosol | - | - | -
Maltooligosyltrehalose synthase (maltotetraose) | Maltotetraose => Maltosyltrehalose | cytosol | - | WP_090455070.1 | -
Maltooligosyltrehalose trehalohydrolase (maltosyltrehalose) | H2O + Maltosyltrehalose => Maltose + Trehalose | cytosol | - | WP_090455072.1 | -
Amylomaltase (maltotriose) | Maltose + Maltotriose => D-Glucose + Maltotetraose | cytosol | 2.4.1.25 | WP_090455071.1 | -
Maltose trehalose isomerase | Trehalose <=> Maltose | cytosol | 5.4.99.16 | WP_090455064.1 | -
TREP | Phosphate + Trehalose => D-Glucose 1-phosphate + D-Glucose | cytosol | - | - | -
N-acetylmuramate 6-phosphate hydrolase | N-acetylmuramate 6-phosphate + H2O => N-Acetyl-D-glucosamine 6-phosphate + D-Lactate | cytosol | 4.2.1.126 | - | -
N-acetylglucosamine-6-phosphate deacetylase | N-Acetyl-D-glucosamine 6-phosphate + H2O => Acetate + D-Glucosamine 6-phosphate | cytosol | 3.5.1.25 | WP_090453265.1 | -
N-acetylmannosamine 6-phosphate epimerase | N-Acetyl-D-mannosamine 6-phosphate <=> N-Acetyl-D-glucosamine 6-phosphate | cytosol | 5.1.3.9 | - | -
Adenosine hydrolase | Adenosine + H2O => Adenine + D-Ribose | cytosol | 3.2.2.1, 3.2.2.7, 3.2.2.8 | WP_090454259.1 | -
Ribokinase | ATP + D-Ribose => ADP + H+ + Alpha-D-Ribose 5-phosphate | cytosol | 2.7.1.15 | WP_090454257.1 | -
Ribose 5-phosphate phosphatase | H2O + Alpha-D-Ribose 5-phosphate => Phosphate + D-Ribose | cytosol | - | WP_090456468.1 | -
Alcohol dehydrogenase (methanol) | Methanol + NAD+ <=> Formaldehyde + H+ + NADH | cytosol | 1.1.1.244 | WP_057715188.1 | -
Alcohol dehydrogenase (glycerol) | D-Glyceraldehyde + H+ + NADH <=> Glycerol + NAD+ | cytosol | 1.1.1.21, 1.1.1.72 | WP_015093777.1 or WP_034148108.1 or WP_057713081.1 or WP_090453066.1 or WP_090454906.1 | -
Glycerol kinase | ATP + Glycerol => ADP + Glycerol 3-phosphate + H+ | cytosol | 2.7.1.30 | WP_057713425.1 | -
Glycerol-3-phosphate dehydrogenase (NADP) | Glycerol 3-phosphate + NADP+ <=> Dihydroxyacetone phosphate + H+ + NADPH | cytosol | 1.1.1.94 | WP_057713665.1 | -
Alkaline phosphatase | Dihydroxyacetone phosphate + H2O => Dihydroxyacetone + Phosphate | cytosol | 3.1.3.1, 3.1.3.2 | WP_090451611.1 | -
Dihydroxyacetone phosphotransferase | Dihydroxyacetone + Phosphoenolpyruvate => Dihydroxyacetone phosphate + Pyruvate | cytosol | 2.7.1.121 | WP_057716420.1 and WP_090451999.1 | -
L-fuculose 1-phosphate aldolase | L-Fuculose 1-phosphate <=> Dihydroxyacetone phosphate + L-Lactaldehyde | cytosol | 4.1.2.17 | WP_090453601.1 or WP_090455089.1 | -
Lactaldehyde dehydrogenase | H2O + L-Lactaldehyde + NAD+ => 2 H+ + L-Lactate + NADH | cytosol | 1.2.1.22 | WP_034148108.1 or WP_057713475.1 or WP_090453066.1 or WP_090454232.1 or WP_090454923.1 | -
Lacaldehyde reductase (S-propane-1,2-diol forming) | H+ + L-Lactaldehyde + NADH <=> (S)-Propane-1,2-diol + NAD+ | cytosol | 1.1.1.77 | WP_057713081.1 or WP_090455851.1 | -
Lacaldehyde reductase (S-propane-1,2-diol forming) | H+ + L-Lactaldehyde + NADPH => (S)-Propane-1,2-diol + NADP+ | cytosol | - | WP_090454513.1 | -
Alcohol dehydrogenase (butanol) | Butanol + NAD+ <=> Butanal + H+ + NADH | cytosol | 1.1.1.- | WP_057713081.1 or WP_057715188.1 | -
Aldehyde dehydrogenase (butanal, NAD) | Butanal + H2O + NAD+ => Butyrate (n-C4:0) + 2 H+ + NADH | cytosol | - | WP_090454923.1 | -
Acetyl-CoA:butyrate-CoA transferase | Acetyl-CoA + Butyrate (n-C4:0) => Acetate + Butanoyl-CoA | cytosol | 2.8.3.8 | WP_008021761.1 or WP_057716091.1 | -
Aldehyde dehydrogenase (phenylacetaldehyde, NAD) | H2O + NAD+ + Phenylacetaldehyde <=> 2 H+ + NADH + Phenylacetic acid | cytosol | 1.2.1.39, 1.2.1.5 | WP_057713475.1 or WP_090454818.1 or WP_090454970.1 or (WP_090454812.1 and WP_090456937.1) | -
Phenylacetate-CoA ligase | ATP + CoA + Phenylacetic acid => AMP + Phenylacetyl-CoA + Diphosphate | cytosol | 6.2.1.30 | WP_057713982.1 | -
Ring 1,2-phenylacetyl-CoA epoxidase (NADPH) | H+ + NADPH + O2 + Phenylacetyl-CoA => H2O + NADP+ + Ring 1,2-epoxyphenylacetyl-CoA | cytosol | - | WP_090452251.1 or (WP_007943393.1 and WP_057713980.1 and WP_090456851.1 and WP_090456852.1 and WP_090456854.1) | -
Ring 1,2-epoxyphenylacetyl-CoA isomerase (oxepin-CoA forming) | Ring 1,2-epoxyphenylacetyl-CoA <=> 2-oxepin-2(3H)-ylideneacetyl-CoA | cytosol | - | WP_090456846.1 | -
Oxepin-CoA hydrolase/ 3-oxo-5,6-dehydrosuberyl-CoA semialdehyde dehydrogenase (NADP+) | 2-oxepin-2(3H)-ylideneacetyl-CoA + 2 H2O + NADP+ => 3-oxo-5,6-dehydrosuberyl-CoA + 2 H+ + NADPH | cytosol | - | WP_090456860.1 | -
3-oxo-5,6-dehydrosuberyl-CoA thiolase | 3-oxo-5,6-dehydrosuberyl-CoA + CoA => 2,3-dehydroadipyl-CoA + Acetyl-CoA | cytosol | 2.3.1.223 | WP_090456846.1 and WP_090456849.1 | -
2,3-dehydroadipyl-CoA hydratase | 2,3-dehydroadipyl-CoA + H2O <=> (3S)-3-Hydroxyadipyl-CoA | cytosol | 4.2.1.17 | WP_090456844.1 | -
3-hydroxyadipyl-CoA dehydrogenase (NAD+) | (3S)-3-Hydroxyadipyl-CoA + NAD+ <=> H+ + NADH + 3-Oxoadipyl-CoA | cytosol | 1.1.1.157, 1.1.1.35 | WP_090456847.1 | -
Acetyl-CoA:acetoacetyl-CoA transferase | Acetoacetate + Acetyl-CoA => Acetoacetyl-CoA + Acetate | cytosol | 2.8.3.8, 2.8.3.9 | WP_057716091.1 | -
Acetyl-CoA:hexanoate-CoA transferase | Acetyl-CoA + Hexanoate (n-C6:0) => Acetate + Hexanoyl-CoA (n-C6:0CoA) | cytosol | 2.8.3.8 | WP_008021761.1 | -
Phenylacetyl-CoA thioesterase | H2O + Phenylacetyl-CoA => CoA + H+ + Phenylacetic acid | cytosol | - | WP_057713984.1 | -
Aldehyde dehydrogenase (propanal, NADP) | H2O + NADP+ + Propanal => 2 H+ + NADPH + Propionate (n-C3:0) | cytosol | - | WP_090456100.1 | -
Allantoate amidohydrolase | Allantoate + 2 H2O + 2 H+ => CO2 + 2 Ammonium + (-)-Ureidoglycolate | cytosol | 3.5.3.9 | WP_090454978.1 | -
L-fucose isomerase | D Arabinose <=> D-Ribulose | cytosol | 5.3.1.3 | - | -
L-arabinose isomerase | L-Arabinose <=> L-Ribulose | cytosol | 5.3.1.4, 5.3.1.5 | - | -
L-ribulokinase (L-ribulose) | ATP + L-Ribulose => ADP + H+ + L-Ribulose 5-phosphate | cytosol | 2.7.1.16 | WP_090453000.1 | -
L-ribulose-phosphate 4-epimerase | L-Ribulose 5-phosphate <=> D-Xylulose 5-phosphate | cytosol | 5.1.3.4 | WP_090455089.1 | -
Arginine deiminase | L-Arginine + H2O => L-Citrulline + Ammonium | cytosol | 3.5.3.6 | WP_057713530.1 | -
L-ascorbate 6-phosphate lactonase | L-ascorbate-6-phosphate + H2O => 3-keto-L-gulonate-6-phosphate + H+ | cytosol | 3.1.1.- | WP_090455778.1 | -
3-keto-L-gulonate 6-phosphate decarboxylase | 3-keto-L-gulonate-6-phosphate + H+ => CO2 + L-Xylulose 5-phosphate | cytosol | 4.1.1.85 | - | -
L-xylulose 5-phosphate 3-epimerase | L-Xylulose 5-phosphate => L-Ribulose 5-phosphate | cytosol | 5.-.-.-, 5.1.3.22 | - | -
3,5-cyclic-nucleotide phosphodiesterase | Cyclic diguanosine monophosphate + H2O => 5-Phosphoguanylyl(3->5)guanosine + H+ | cytosol | - | WP_057713486.1 or WP_057715634.1 or WP_090451502.1 or WP_090452217.1 or WP_090453949.1 or WP_090455107.1 or WP_090456060.1 or WP_090457055.1 or WP_090457274.1 or WP_090457467.1 | -
Cytidine hydrolase | Cytidine + H2O => Cytosine + D-Ribose | cytosol | 3.2.2.3, 3.2.2.8 | WP_090454259.1 | -
Diacetylchitobiose-6-phosphate hydrolase | Diacetylchitobiose-6-phosphate + H2O => N-Acetyl-D-glucosamine 6-phosphate + N-Acetyl-D-glucosamine | cytosol | - | - | -
2,5-diketo-D-gluconate reductase | 2,5-diketo-D-gluconate + H+ + NADPH => 2-Dehydro-L-gulonate + NADP+ | cytosol | - | WP_090456883.1 | -
2-dehydro-L-gulonate reductase (NADPH) | 2-Dehydro-L-gulonate + H+ + NADPH => L-Idonate + NADP+ | cytosol | - | - | -
D-fructose 1-phosphate phosphatase | D-Fructose 1-phosphate + H2O => D-Fructose + Phosphate | cytosol | - | WP_090456468.1 | -
Hexokinase (D-fructose:ATP) | ATP + D-Fructose => ADP + D-Fructose 6-phosphate + H+ | cytosol | 2.7.1.1, 2.7.1.4 | WP_090455319.1 | -
D-fructose 6-phosphate phosphatase | D-Fructose 6-phosphate + H2O => D-Fructose + Phosphate | cytosol | - | WP_090456468.1 | -
Mannose-6-phosphate isomerase | D-Mannose 6-phosphate <=> D-Fructose 6-phosphate | cytosol | 5.3.1.8 | WP_090456965.1 or WP_090457590.1 | -
Sorbitol-6-phosphate dehydrogenase | NAD+ + D-Sorbitol 6-phosphate <=> D-Fructose 6-phosphate + H+ + NADH | cytosol | 1.1.1.140 | - | -
L-fucose isomerase | L-Fucose <=> L-fuculose | cytosol | 5.3.1.3 | - | -
L-fuculokinase | ATP + L-fuculose => ADP + L-Fuculose 1-phosphate + H+ | cytosol | 2.7.1.51 | - | -
Beta-fructofuranosidase | H2O + Sucrose 6-phosphate => D-Fructose + D-Glucose 6-phosphate | cytosol | 3.2.1.26 | - | -
Formyl-CoA Transferase | Formyl-CoA(4-) + Oxalate <=> Formate + Oxalyl-CoA | cytosol | 2.8.3.16 | WP_090457428.1 | -
Fructose-1-phosphate kinase | ATP + D-Fructose 1-phosphate => ADP + D-Fructose 1,6-bisphosphate + H+ | cytosol | 2.7.1.56 | WP_090453051.1 | -
Glycerol-2-phosphate phosphatase | Glycerol 2-phosphate + H2O => Glycerol + Phosphate | cytosol | 3.1.3.19 | WP_008053258.1 | -
Galactarate dehydratase | D-Galactarate => 5-Dehydro-4-deoxy-D-glucarate + H2O | cytosol | 4.2.1.42 | WP_090453068.1 or WP_090455933.1 | -
Galactonate dehydratase | D-Galactonate => 2-Dehydro-3-deoxy-D-galactonate + H2O | cytosol | 4.2.1.140, 4.2.1.6 | WP_090457177.1 | -
2-dehydro-3-deoxygalactonokinase | 2-Dehydro-3-deoxy-D-galactonate + ATP => 2-Dehydro-3-deoxy-D-galactonate 6-phosphate + ADP + H+ | cytosol | 2.7.1.178, 2.7.1.58 | WP_090457181.1 | -
Galactokinase | ATP + D-Galactose <=> ADP + Alpha-D-Galactose 1-phosphate + H+ | cytosol | 2.7.1.6 | - | -
Glucarate dehydratase | D-Glucarate => 5-Dehydro-4-deoxy-D-glucarate + H2O | cytosol | 4.2.1.40 | WP_090456791.1 | -
Galactitol-1-phosphate dehydrogenase | Galactitol 1-phosphate + NAD+ <=> H+ + NADH + D-Tagatose 6-phosphate | cytosol | 1.1.1.251 | - | -
Gluconokinase | ATP + D-Gluconate => 6-Phospho-D-gluconate + ADP + H+ | cytosol | 2.7.1.12 | WP_090457379.1 | -
Glucuronate isomerase (D-glucuronate) | D-Glucuronate <=> D-Fructuronate | cytosol | 5.3.1.12 | - | -
Mannonate oxidoreductase | D-Mannonate + NAD+ <=> D-Fructuronate + H+ + NADH | cytosol | 1.1.1.57 | WP_090455316.1 | -
Hexokinase (D-mannose:ATP) | ATP + D-Mannose => ADP + H+ + D-Mannose 6-phosphate | cytosol | 2.7.1.1, 2.7.1.7 | - | -
Phosphomannomutase | D-Mannose 1-phosphate <=> D-Mannose 6-phosphate | cytosol | 5.4.2.8 | WP_090454133.1 | -
3-phosphohydroxypyruvate phosphatase | 3-Phosphohydroxypyruvate + H2O => Hydroxypyruvate + Phosphate | cytosol | - | WP_057716271.1 | -
Hydroxypyruvate isomerase | Hydroxypyruvate <=> 2-Hydroxy-3-oxopropanoate | cytosol | 5.3.1.22 | WP_090453874.1 | -
Tartronate semialdehyde reductase | 2-Hydroxy-3-oxopropanoate + H+ + NADH <=> (R)-Glycerate + NAD+ | cytosol | 1.1.1.60 | WP_057715850.1 or WP_090455905.1 | -
Hydroxypyruvate reductase (NADH) | H+ + Hydroxypyruvate + NADH => (R)-Glycerate + NAD+ | cytosol | 1.1.1.26, 1.1.1.29, 1.1.1.81 | WP_090454983.1 or WP_090455171.1 or WP_090457634.1 | -
Hydroxypyruvate reductase (NADPH) | H+ + Hydroxypyruvate + NADPH => (R)-Glycerate + NADP+ | cytosol | 1.1.1.79, 1.1.1.81 | WP_090453872.1 or WP_090455171.1 | -
Ketoinositol reductase | 2-Inosose + H+ + NADPH => Myo-Inositol + NADP+ | cytosol | - | WP_090455847.1 or WP_090455861.1 | -
B-galactosidase | H2O + Lactose => D-Galactose + D-Glucose | periplasm | 3.2.1.108, 3.2.1.23 | - | -
2-O-alpha-mannosyl-6-phosphate-D-glycerate hydrolase | H2O + 2(alpha-D-Mannosyl-6-phosphate)-D-glycerate => (R)-Glycerate + D-Mannose 6-phosphate | cytosol | 3.2.1.170 | - | -
Maltodextrin glucosidase (maltopentaose) | H2O + Maltopentaose => D-Glucose + Maltotetraose | cytosol | 3.2.1.20, 3.2.1.74 | - | -
D-mannonate hydrolyase | D-Mannonate => 2-Dehydro-3-deoxy-D-gluconate + H2O | cytosol | 4.2.1.8 | - | -
2-dehydro-3-deoxygluconokinase | 2-Dehydro-3-deoxy-D-gluconate + ATP => 2-Dehydro-3-deoxy-D-gluconate 6-phosphate + ADP + H+ | cytosol | 2.7.1.178, 2.7.1.45 | WP_090455428.1 or WP_090455627.1 | -
2-Oxobutanoate formate lyase | 2-Oxobutanoate + CoA => Formate + Propanoyl-CoA | cytosol | 2.3.1.54 | - | -
Phosphoglycolate phosphatase | 2-Phosphoglycolate + H2O => Glycolate + Phosphate | cytosol | 3.1.3.18 | WP_008052432.1 or WP_057713082.1 or WP_057713711.1 or WP_057713765.1 or WP_090452308.1 or WP_090454016.1 | -
Glycolate oxidase | Glycolate + Ubiquinone-8 => Glyoxylate + Ubiquinol-8 | cytosol | - | WP_090456187.1 and WP_090456189.1 and WP_090456191.1 | -
Glycolate oxidase | Glycolate + Menaquinone 8 => Glyoxylate + Menaquinol 8 | cytosol | - | WP_090456187.1 and WP_090456189.1 and WP_090456191.1 | -
Glycolate oxidase | 2-Demethylmenaquinone 8 + Glycolate => 2-Demethylmenaquinol 8 + Glyoxylate | cytosol | - | WP_090456187.1 and WP_090456189.1 and WP_090456191.1 | -
Propane-1,2-diol:NADP+ 1-oxidoreductase | H+ + D-Lactaldehyde + NADPH => (R)-Propane-1,2-diol + NADP+ | cytosol | 1.1.1 | WP_090454513.1 | -
Phosphopentomutase 2 (deoxyribose) | 2-Deoxy-D-ribose 1-phosphate <=> 2-Deoxy-D-ribose 5-phosphate | cytosol | 5.4.2.7 | - | -
Deoxyribose-phosphate aldolase | 2-Deoxy-D-ribose 5-phosphate => Acetaldehyde + Glyceraldehyde 3-phosphate | cytosol | 4.1.2.4 | - | -
Ribulose-5-Phosphate Phosphatase | H2O + D-Ribulose 5-phosphate => Phosphate + D-Ribulose | cytosol | - | WP_090456468.1 | -
Sucrose hydrolyzing enzyme | H2O + Sucrose => D-Fructose + D-Glucose | cytosol | 2.4.1.10, 2.4.1.4, 2.4.1.9, 3.2.1.10, 3.2.1.20, 3.2.1.26, 3.2.1.48 | - | -
Taurine dioxygenase | 2-Oxoglutarate + O2 + Taurine => Aminoacetaldehyde + CO2 + H+ + Sulfite + Succinate | cytosol | 1.14.11.17 | WP_057716330.1 or WP_090452379.1 or WP_090452504.1 or WP_090455545.1 | -
Tricarballylate oxidase | Ubiquinone-8 + Tricarballylate => Cis-Aconitate + Ubiquinol-8 | cytosol | - | WP_090454495.1 and WP_090454497.1 | -
UDPglucose 4-epimerase | UDPglucose <=> UDPgalactose | cytosol | 5.1.3.2 | WP_056727149.1 or WP_090451601.1 or WP_090457123.1 or WP_235863946.1 | -
Uridine hydrolase | H2O + Uridine => D-Ribose + Uracil | cytosol | 3.2.2.3 | WP_090454259.1 | -
Acyl-CoA dehydrogenase (pentanoyl-CoA) | FAD + Pentanoyl-CoA <=> FADH2 + Pent-2-enoyl-CoA | cytosol | - | WP_090452753.1 or WP_090455097.1 or WP_090455386.1 or WP_090456776.1 or WP_090457225.1 | -
Xylose isomerase | D-Xylose <=> D-Xylulose | cytosol | 5.3.1.5 | WP_090455848.1 | -
Xylulokinase | ATP + D-Xylulose => ADP + H+ + D-Xylulose 5-phosphate | cytosol | 2.7.1.17 | WP_090455317.1 | -
Gamma-glutamyl-gamma aminobutyric acid dehydrogenase | Gamma-glutamyl-gamma-butyraldehyde + H2O + NADP+ <=> Gamma-glutamyl-gamma aminobutyric acid + 2 H+ + NADPH | cytosol | 1.2.1.- | WP_090455161.1 | -
Gamma-glutamyl-gamma-aminobutyric acid hydrolase | Gamma-glutamyl-gamma aminobutyric acid + H2O => 4-Aminobutanoate + L-Glutamate | cytosol | 3.5.1.94 | WP_057715731.1 or WP_090456170.1 | -
Gamma glutamyl putrescine synthase | ATP + L-Glutamate + Putrescine => ADP + Gamma-glutamyl-putrescine + H+ + Phosphate | cytosol | 6.3.1.11 | WP_053163627.1 or WP_057716009.1 or WP_090452034.1 or WP_090454751.1 or WP_090455086.1 or WP_090456168.1 or WP_167362901.1 | -
Gamma glutamyl putrescine oxidase | Gamma-glutamyl-putrescine + H2O + O2 => Gamma-glutamyl-gamma-butyraldehyde + Hydrogen peroxide + Ammonium | cytosol | - | WP_090452152.1 or WP_090454245.1 or WP_090454749.1 or WP_090455085.1 or WP_090456142.1 or WP_090456163.1 | -

Genes: WP_090454405.1, WP_090454582.1, WP_057716145.1, WP_057716091.1, WP_090454259.1, WP_090453265.1, WP_057715188.1, WP_015093777.1, WP_034148108.1, WP_057713081.1, WP_090453066.1, WP_090454906.1, WP_057713475.1, WP_090454818.1, WP_090454970.1, WP_090454812.1, WP_090456937.1, WP_090451576.1, WP_090454923.1, WP_090455100.1, WP_090455161.1, WP_090456300.1, WP_090456526.1, WP_007999919.1, WP_057713376.1, WP_090456100.1, WP_090451611.1, WP_090454978.1, WP_090455071.1, WP_057713530.1, WP_090455778.1, WP_008021761.1, WP_057713486.1, WP_057715634.1, WP_090451502.1, WP_090452217.1, WP_090453949.1, WP_090455107.1, WP_090456060.1, WP_090457055.1, WP_090457274.1, WP_090457467.1, WP_090457181.1, WP_090455428.1, WP_090455627.1, WP_090457179.1, WP_090456844.1, WP_057716420.1, WP_090451999.1, WP_090454403.1, WP_090454234.1, WP_090456883.1, WP_090456468.1, WP_090453601.1, WP_090455089.1, WP_090457428.1, WP_090453051.1, WP_008053258.1, WP_057713665.1, WP_090453068.1, WP_090455933.1, WP_090457177.1, WP_057715731.1, WP_090456170.1, WP_090452152.1, WP_090454245.1, WP_090454749.1, WP_090455085.1, WP_090456142.1, WP_090456163.1, WP_053163627.1, WP_057716009.1, WP_090452034.1, WP_090454751.1, WP_090455086.1, WP_090456168.1, WP_167362901.1, WP_090456791.1, WP_090456187.1, WP_090456189.1, WP_090456191.1, WP_057713425.1, WP_090457379.1, WP_090456847.1, WP_090455319.1, WP_090456761.1, WP_057714051.1, WP_090453874.1, WP_057716271.1, WP_090454983.1, WP_090455171.1, WP_090457634.1, WP_090453872.1, WP_090455847.1, WP_090455861.1, WP_090454232.1, WP_090455851.1, WP_090454513.1, WP_090456965.1, WP_090457590.1, WP_090455316.1, WP_007946948.1, WP_090454033.1, WP_008017616.1, WP_090455791.1, WP_090454029.1, WP_057715708.1, WP_090454986.1, WP_090455811.1, WP_090454900.1, WP_057713643.1, WP_057714836.1, WP_090455072.1, WP_090455070.1, WP_090455064.1, WP_090452144.1, WP_057714049.1, WP_090456860.1, WP_090456846.1, WP_090456849.1, WP_090452251.1, WP_007943393.1, WP_057713980.1, WP_090456851.1, WP_090456852.1, WP_090456854.1, WP_057713982.1, WP_057713984.1, WP_090455478.1, WP_008052432.1, WP_057713082.1, WP_057713711.1, WP_057713765.1, WP_090452308.1, WP_090454016.1, WP_057714786.1, WP_090454133.1, WP_090452357.1, WP_090453103.1, WP_090454257.1, WP_090453000.1, WP_057716330.1, WP_090452379.1, WP_090452504.1, WP_090455545.1, WP_090454495.1, WP_090454497.1, WP_057715850.1, WP_090455905.1, WP_056727149.1, WP_090451601.1, WP_090457123.1, WP_235863946.1, WP_090452753.1, WP_090455097.1, WP_090455386.1, WP_090456776.1, WP_090457225.1, WP_090455848.1, WP_090455317.1